# Cardiolipin Biosynthesis CL(i-14:0/a-17:0/i-15:0/i-18:0) (SMP0061602, PW062554)

Organism: Homo sapiens
Category: Disease

## Reactions and transport
1. NADH + Dihydroxyacetone phosphate + Hydrogen Ion => NAD + Glycerol 3-phosphate; catalyst: Glycerol-3-phosphate dehydrogenase [NAD(+)], cytoplasmic (GPD1)
2. Isotetradecanoyl-CoA + Glycerol 3-phosphate => Coenzyme A + LPA(i-14:0/0:0); catalyst: Glycerol-3-phosphate acyltransferase 1, mitochondrial (GPAM)
3. LPA(i-14:0/0:0) + Anteisoheptadecanoyl-CoA => Coenzyme A + PA(i-14:0/a-17:0); catalyst: 1-acyl-sn-glycerol-3-phosphate acyltransferase epsilon (AGPAT5)
4. PA(i-14:0/a-17:0) + Cytidine triphosphate => CDP-DG(i-14:0/a-17:0) + Pyrophosphate; catalyst: Phosphatidate cytidylyltransferase 2 (CDS2); EC 2.7.7.41
5. CDP-DG(i-14:0/a-17:0) + Glycerol 3-phosphate => Cytidine monophosphate + PGP(i-14:0/a-17:0); catalyst: CDP-diacylglycerol--glycerol-3-phosphate 3-phosphatidyltransferase, mitochondrial (PGS1); EC 2.7.8.5
6. Water + PGP(i-14:0/a-17:0) => PG(i-14:0/a-17:0) + Phosphate; catalyst: Phosphatidylglycerophosphatase and protein-tyrosine phosphatase 1 (PTPMT1)
7. CDP-DG(i-15:0/i-18:0) + PG(i-14:0/a-17:0) => Cytidine monophosphate + CL(i-14:0/a-17:0/i-15:0/i-18:0); catalyst: Cardiolipin synthase (CRLS1)

## Linked pathways
Glycolysis via Dihydroxyacetone phosphate

## Proteins
Phosphatidate cytidylyltransferase 2 (CDS2, O95674); Cardiolipin synthase (CRLS1, Q9UJA2); CDP-diacylglycerol--glycerol-3-phosphate 3-phosphatidyltransferase, mitochondrial (PGS1, Q32NB8); Glycerol-3-phosphate acyltransferase 1, mitochondrial (GPAM, Q9HCL2); Glycerol-3-phosphate dehydrogenase [NAD(+)], cytoplasmic (GPD1, P21695); Phosphatidylglycerophosphatase and protein-tyrosine phosphatase 1 (PTPMT1, Q8WUK0); 1-acyl-sn-glycerol-3-phosphate acyltransferase epsilon (AGPAT5, Q9NUQ2)

## Metabolites
Anteisoheptadecanoyl-CoA; CDP-DG(i-14:0/a-17:0); CDP-DG(i-15:0/i-18:0); CL(i-14:0/a-17:0/i-15:0/i-18:0); Coenzyme A; Cytidine monophosphate; Cytidine triphosphate; Dihydroxyacetone phosphate; Glycerol 3-phosphate; Hydrogen Ion; Isotetradecanoyl-CoA; LPA(i-14:0/0:0); NAD; NADH; PA(i-14:0/a-17:0); PG(i-14:0/a-17:0); PGP(i-14:0/a-17:0); Phosphate; Pyrophosphate; Water

## Description
Cardiolipin (CL) is an important component of the inner mitochondrial membrane where it constitutes about 20% of the total lipid composition. It is essential for the optimal function of numerous enzymes that are involved in mitochondrial energy metabolism. (Wikipedia) Cardiolipin biosynthesis occurs mainly in the mitochondria, but there also exists an alternative synthesis route for CDP-diacylglycerol that takes place in the endoplasmic reticulum. This second route may supplement this pathway. All membrane-localized enzymes are coloured dark green in the image. First, dihydroxyacetone phosphate (or glycerone phosphate) from glycolysis is used by the cytosolic enzyme glycerol-3-phosphate dehydrogenase [NAD(+)] to synthesize sn-glycerol 3-phosphate. Second, the mitochondrial outer membrane enzyme glycerol-3-phosphate acyltransferase esterifies an acyl-group to the sn-1 position of sn-glycerol 3-phosphate to form 1-acyl-sn-glycerol 3-phosphate (lysophosphatidic acid or LPA). Third, the enzyme 1-acyl-sn-glycerol-3-phosphate acyltransferase converts LPA into phosphatidic acid (PA or 1,2-diacyl-sn-glycerol 3-phosphate) by esterifying an acyl-group to the sn-2 position of the glycerol backbone. PA is then transferred to the inner mitochondrial membrane to continue cardiolipin synthesis. Fourth, magnesium-dependent phosphatidate cytidylyltransferase catalyzes the conversion of PA into CDP-diacylglycerol. Fifth, CDP-diacylglycerol--glycerol-3-phosphate 3-phosphatidyltransferase synthesizes phosphatidylglycerophosphate (PGP). Sixth, phosphatidylglycerophosphatase and protein-tyrosine phosphatase dephosphorylates PGP to form phosphatidylglycerol (PG). Last, cardiolipin synthase catalyzes the synthesis of cardiolipin by transferring a phosphatidyl group from a second CDP-diacylglycerol to PG. It requires a divalent metal cation cofactor. Newly synthesized cardiolipins undergo remodeling, a process carried out by the enzyme tafazzin. A mutated tafazzin gene disrupts this post-synthetic remodeling and causes Barth syndrome (BTHS), an X-linked human disease (PMID: 16973164). BTHS patients seem to lack acyl specificity and consequently, many potential cardiolipin species can exist (PMID: 16226238).

## References
PMID 16678169, PMID 21173190, PMID 22409430, PMID 18238778, PMID 16460752, PMID 24549054, PMID 7772607, PMID 14702039, PMID 17974005